Glycerolipid metabolism in Sinorhizobium fredii USDA 257
Subsystem of Path2Models BMID000000142285, a genome-scale metabolic model of Sinorhizobium fredii USDA 257. It holds 10 reactions and 19 genes.
The model assigns no subsystems; reactions are grouped by the KEGG pathway of their KEGG reaction, so a group may be only a fragment of its pathway. Arrows are two-way because the pipeline did not curate directions.

reaction | equation | compartment | EC | gene rule | PMID
MNXR56706_i: UDP-6-sulfo-6-deoxyglucose sulfohydrolase | H2O + UDP-alpha-D-6-sulfoquinovose <-> UDP-D-glucose(2-) + HSO(3)(-) | intracellular | 3.13.1.1 | USDA257_c52080 | -
MNXR1537_i: ATP:glycerone phosphotransferase | H(+) + ADP + glycerone phosphate <-> ATP + glycerone | intracellular | 2.7.1.29 | USDA257_c15770 or USDA257_c18780 or USDA257_c27550 or USDA257_c27560 or USDA257_c27610 | -
MNXR2740_i: D-Glyceraldehyde:NAD+ oxidoreductase | H2O + D-glyceraldehyde + NAD(+) <-> 2 H(+) + NADH(2-) + D-glycerate | intracellular | 1.2.1.3 | USDA257_c29990 or USDA257_c47700 or USDA257_c58040 | -
MNXR36039_i: Digalactosyl-diacylglycerol galactohydrolase | 3-[alpha-D-galactosyl-(1->6)-beta-D-galactosyl]-1,2-diacyl-sn-glycerol + H2O <-> D-galactopyranose + 1,2-diacyl-3-beta-D-galactosyl-sn-glycerol | intracellular | 3.2.1.22 | USDA257_c22790 or USDA257_c22840 | -
MNXR7806_i: acyl-CoA:1-acyl-sn-glycerol-3-phosphate 2-O-acyltransferase | a 1,2-diacylglycerol-3-phosphate + CoA <-> 1-acyl-sn-glycerol 3-phosphate + acyl-CoA | intracellular | 2.3.1.51 | USDA257_c00400 or USDA257_c50660 | -
MNXR6027_i: acyl-CoA:sn-glycerol-3-phosphate 1-O-acyltransferase | CoA + 1-acyl-sn-glycerol 3-phosphate <-> acyl-CoA + sn-glycerol 3-phosphate(2-) | intracellular | 2.3.1.15 | USDA257_c09460 or USDA257_c33380 | -
MNXR2771_i: ATP:glycerol 3-phosphotransferase | H(+) + sn-glycerol 3-phosphate(2-) + ADP <-> ATP + alditol | intracellular | 2.7.1.30 | USDA257_c14850 or USDA257_c18660 or USDA257_c47460 | -
MNXR2452_i: sn-glycerol-3-phosphate phosphohydrolase | H2O + sn-glycerol 3-phosphate(2-) <-> alditol + phosphate | intracellular | 3.1.3.21 | USDA257_c14850 or USDA257_c18660 or USDA257_c47460 | -
MNXR1417_i: ATP:1,2-diacylglycerol 3-phosphotransferase | H(+) + a 1,2-diacylglycerol-3-phosphate + ADP <-> ATP + 1,2-diacyl-sn-glycerol | intracellular | 2.7.1.107 | USDA257_c41560 | -
MNXR4097_i: 1,2-diacyl-sn-glycerol 3-phosphate phosphohydrolase | 1,2-diacyl-sn-glycerol + phosphate <-> a 1,2-diacylglycerol-3-phosphate + H2O | intracellular | 3.1.3.4, 3.1.3.81 | USDA257_c41560 | -

Genes: USDA257_c52080, USDA257_c00400, USDA257_c50660, USDA257_c09460, USDA257_c33380, USDA257_c15770, USDA257_c18780, USDA257_c27550, USDA257_c27560, USDA257_c27610, USDA257_c14850, USDA257_c18660, USDA257_c47460, USDA257_c29990, USDA257_c47700, USDA257_c58040, USDA257_c22790, USDA257_c22840, USDA257_c41560